De Novo Triacylglycerol Biosynthesis TG(20:5(5Z,8Z,11Z,14Z,17Z)/18:2(9Z,12Z)/22:6(4Z,7Z,10Z,13Z,16Z,19Z)) (SMP0016151, PW017026)

Organism: Homo sapiens
Category: Metabolite Pathway / Metabolic

Description
A triglyceride (TG, triacylglycerol, TAG, or triacylglyceride) is an ester derived from glycerol and three fatty acids. Triglycerides are the main constituents of body fat in humans and other animals, as well as vegetable fat. They are also present in the blood to enable the bidirectional transference of adipose fat and blood glucose from the liver, and are a major component of human skin oils. (Wikipedia) De novo biosynthesis of triglycerides is also known as the phosphatidic acid pathway, and it is mainly associated with the liver and adipose tissue. All membrane-localized enzymes are coloured dark green in the image. First, dihydroxyacetone phosphate (or glycerone phosphate) from glycolysis is used by the cytosolic enzyme glycerol-3-phosphate dehydrogenase [NAD(+)] to synthesize sn-glycerol 3-phosphate. Second, the mitochondrial outer membrane enzyme glycerol-3-phosphate acyltransferase esterifies an acyl-group to the sn-1 position of sn-glycerol 3-phosphate to form 1-acyl-sn-glycerol 3-phosphate (lysophosphatidic acid or LPA). The next three steps are localized to the endoplasmic reticulum membrane. The enzyme 1-acyl-sn-glycerol-3-phosphate acyltransferase converts LPA into phosphatidic acid (1,2-diacyl-sn-glycerol 3-phosphate) by esterifying an acyl-group to the sn-2 position of the glycerol backbone. Next, magnesium-dependent phosphatidate phosphatase catalyzes the conversion of phosphatidic acid into diacylglycerol. Last, the enzyme diacylglycerol O-acyltransferase synthesizes triacylglycerol from diacylglycerol and a fatty acyl-CoA.

Reactions
1. NADH + Dihydroxyacetone phosphate + Hydrogen Ion => NAD + Glycerol 3-phosphate; catalyst: Glycerol-3-phosphate dehydrogenase [NAD(+)], cytoplasmic (GPD1)
2. Eicosapentaenoyl-CoA + Glycerol 3-phosphate => Coenzyme A + LPA(20:5(5Z,8Z,11Z,14Z,17Z)/0:0); catalyst: Glycerol-3-phosphate acyltransferase 1, mitochondrial (GPAM)
3. Linoleoyl-CoA + LPA(20:5(5Z,8Z,11Z,14Z,17Z)/0:0) => Coenzyme A + PA(20:5(5Z,8Z,11Z,14Z,17Z)/18:2(9Z,12Z)); catalyst: 1-acyl-sn-glycerol-3-phosphate acyltransferase alpha (AGPAT1)
4. Water + PA(20:5(5Z,8Z,11Z,14Z,17Z)/18:2(9Z,12Z)) => DG(20:5(5Z,8Z,11Z,14Z,17Z)/18:2(9Z,12Z)/0:0) + Phosphate; catalyst: Phosphatidate phosphatase LPIN1 (LPIN1)
5. Docosahexaenoyl-CoA + DG(20:5(5Z,8Z,11Z,14Z,17Z)/18:2(9Z,12Z)/0:0) => Coenzyme A + TG(20:5(5Z,8Z,11Z,14Z,17Z)/18:2(9Z,12Z)/22:6(4Z,7Z,10Z,13Z,16Z,19Z))[iso6]; catalyst: Diacylglycerol O-acyltransferase 1 (DGAT1)

Linked pathways
Glycolysis via Dihydroxyacetone phosphate

Proteins
Glycerol-3-phosphate acyltransferase 1, mitochondrial (GPAM, Q9HCL2); Glycerol-3-phosphate dehydrogenase [NAD(+)], cytoplasmic (GPD1, P21695); 1-acyl-sn-glycerol-3-phosphate acyltransferase alpha (AGPAT1, Q99943); Diacylglycerol O-acyltransferase 1 (DGAT1, O75907); Phosphatidate phosphatase LPIN1 (LPIN1, Q14693)

Metabolites
Coenzyme A; DG(20:5(5Z,8Z,11Z,14Z,17Z)/18:2(9Z,12Z)/0:0); Dihydroxyacetone phosphate; Docosahexaenoyl-CoA; Eicosapentaenoyl-CoA; Glycerol 3-phosphate; Hydrogen Ion; LPA(20:5(5Z,8Z,11Z,14Z,17Z)/0:0); Linoleoyl-CoA; NAD; NADH; PA(20:5(5Z,8Z,11Z,14Z,17Z)/18:2(9Z,12Z)); Phosphate; TG(20:5(5Z,8Z,11Z,14Z,17Z)/18:2(9Z,12Z)/22:6(4Z,7Z,10Z,13Z,16Z,19Z))[iso6]; Water

References
PMID 18238778, PMID 21873652, PMID 16214399, PMID 8944226, PMID 24549054, PMID 7772607, PMID 14702039, PMID 17974005